iJDZ836_nc12v7 (ModelSEED/ModelSEEDDatabase): formaldehyde oxidation II (glutathione-dependent)
Organism: Neurospora crassa OR74A
3 reactions and 1 gene.

1. S-FORMYLGLUTATHIONE-HYDROLASE-RXN, EC 3.1.2.12
   S-formylglutathione + H2O -> formate + glutathione + H+  (cytosol)
   Genes: NCU00173

2. RXN-2961, EC 4.4.1.22
   formaldehyde + glutathione -> S-hydroxymethylglutathione  (cytosol)
   Genes: none (spontaneous)

3. RXN-2961, EC 4.4.1.22
   S-hydroxymethylglutathione -> formaldehyde + glutathione  (cytosol)
   Genes: none (spontaneous)